# Cardiolipin Biosynthesis CL(16:0/18:4(6Z,9Z,12Z,15Z)/18:4(6Z,9Z,12Z,15Z)/22:5(7Z,10Z,13Z,16Z,19Z)) (SMP0206762)

Organism: Homo sapiens
Category: Metabolite Pathway / Metabolic

## Summary
Cardiolipin (CL) is an important component of the inner mitochondrial membrane where it constitutes about 20% of the total lipid composition. It is essential for the optimal function of numerous enzymes that are involved in mitochondrial energy metabolism (Wikipedia). Cardiolipin biosynthesis occurs mainly in the mitochondria, but there also exists an alternative synthesis route for CDP-diacylglycerol that takes place in the endoplasmic reticulum. This second route may supplement this pathway. All membrane-localized enzymes are coloured dark green in the image. First, dihydroxyacetone phosphate (or glycerone phosphate) from glycolysis is used by the cytosolic enzyme glycerol-3-phosphate dehydrogenase [NAD(+)] to synthesize sn-glycerol 3-phosphate. Second, the mitochondrial outer membrane enzyme glycerol-3-phosphate acyltransferase esterifies an acyl-group to the sn-1 position of sn-glycerol 3-phosphate to form 1-acyl-sn-glycerol 3-phosphate (lysophosphatidic acid or LPA). Third, the enzyme 1-acyl-sn-glycerol-3-phosphate acyltransferase converts LPA into phosphatidic acid (PA or 1,2-diacyl-sn-glycerol 3-phosphate) by esterifying an acyl-group to the sn-2 position of the glycerol backbone. PA is then transferred to the inner mitochondrial membrane to continue cardiolipin synthesis. Fourth, magnesium-dependent phosphatidate cytidylyltransferase catalyzes the conversion of PA into CDP-diacylglycerol. Fifth, CDP-diacylglycerol--glycerol-3-phosphate 3-phosphatidyltransferase synthesizes phosphatidylglycerophosphate (PGP). Sixth, phosphatidylglycerophosphatase and protein-tyrosine phosphatase dephosphorylates PGP to form phosphatidylglycerol (PG). Last, cardiolipin synthase catalyzes the synthesis of cardiolipin by transferring a phosphatidyl group from a second CDP-diacylglycerol to PG. It requires a divalent metal cation cofactor.

## Proteins
Glycerol-3-phosphate dehydrogenase [NAD(+)], cytoplasmic (GPD1, P21695); 1-Acyl-sn-glycerol-3-phosphate acyltransferase epsilon (AGPAT5, Q9NUQ2); Phosphatidate cytidylyltransferase 2 (CDS2, O95674); CDP-diacylglycerol--glycerol-3-phosphate 3-phosphatidyltransferase, mitochondrial (PGS1, Q32NB8); Phosphatidylglycerophosphatase and protein-tyrosine phosphatase 1 (PTPMT1, Q8WUK0); Glycerol-3-phosphate acyltransferase

## Genes in the diagram
GPAM

## Metabolites
Coenzyme A; Cytidine monophosphate; Cytidine triphosphate; Dihydroxyacetone phosphate; Glycerol 3-phosphate; Hydrogen Ion; LysoPA(16:0/0:0); NAD; NADH; PA(16:0/18:4(6Z,9Z,12Z,15Z)); PG(16:0/16:0); Phosphate; Pyrophosphate; Stearidonoyl-CoA; Water

## Reactions among these elements
1. Dihydroxyacetone phosphate + NADH => Glycerol 3-phosphate + NAD; catalysed by Glycerol-3-phosphate dehydrogenase [NAD(+)], cytoplasmic (GPD1)
2. LysoPA(16:0/0:0) + Stearidonoyl-CoA => Coenzyme A + PA(16:0/18:4(6Z,9Z,12Z,15Z)); catalysed by 1-Acyl-sn-glycerol-3-phosphate acyltransferase epsilon

## References
PMID 16678169, PMID 21173190, PMID 22409430, PMID 18238778, PMID 24549054, PMID 7772607, PMID 14702039, PMID 17974005